Drug metabolism in Escherichia coli STEC S1191
Subsystem of AGORA2 Escherichia coli STEC S1191, a genome-scale metabolic model of Escherichia coli STEC S1191, version 2.01. It holds 184 reactions and 3 genes.

reaction | equation | compartment | EC | gene rule | PMID
1-hydroxy S-ibuprofen beta-glucuronidase | 1-hydroxy S-ibuprofen-glucuronide + H2O -> 1-hydroxy S-ibuprofen + D-glucuronate + H+ | cytosol | - | 754090.3.2364_56.peg | -
1-OH-midazolam-glucuronide beta-glucuronidase | 1-OH-midazolam-glucuronide + H2O -> 1-OH-midazolam + D-glucuronate | cytosol | - | 754090.3.2364_56.peg | -
2-hydroxy-atorvastatin-acyl-glucuronide beta-glucuronidase | 2-hydroxy-atorvastatin-acyl-glucuronide + H2O -> 2-hydroxy-atorvastatin-acid / ortho-hydroxy-atorvastatin acid + D-glucuronate + H+ | cytosol | - | 754090.3.2364_56.peg | -
2-hydroxy-atorvastatin-lactone-glucuronide beta-glucuronidase | 2-hydroxy-atorvastatin-lactone-glucuronide + H2O -> 2-hydroxy-atorvastatin-lactone / ortho-hydroxy-atorvastatin lactone + D-glucuronate | cytosol | - | 754090.3.2364_56.peg | -
2-hydroxy-S-ibuprofen beta-glucuronidase | 2-hydroxy S-ibuprofen-glucuronide + H2O -> 2-hydroxy-S-ibuprofen + D-glucuronate + H+ | cytosol | - | 754090.3.2364_56.peg | -
2-Hydroxy Carbamazepine Glucuronide beta-glucuronidase | 2-Hydroxy Carbamazepine Glucuronide + H2O -> 2-Hydroxycarbamazepine + D-glucuronate | cytosol | - | 754090.3.2364_56.peg | -
2-Hydroxymetronidazole Glucuronide beta-glucuronidase | 2-Hydroxymetronidazole Glucuronide + H2O -> 2-Hydroxymetronidazole + D-glucuronate | cytosol | - | 754090.3.2364_56.peg | -
3-hydroxy S-ibuprofen beta-glucuronidase | 3-hydroxy S-ibuprofen-glucuronide + H2O -> 3-hydroxy S-ibuprofen + D-glucuronate + H+ | cytosol | - | 754090.3.2364_56.peg | -
3-Hydroxy Carbamazepine Glucuronide beta-glucuronidase | 3-Hydroxy Carbamazepine Glucuronide + H2O -> 3-Hydroxycarbamazepine + D-glucuronate | cytosol | - | 754090.3.2364_56.peg | -
3-Hydroxydesloratadine Glucuronide beta-glucuronidase | 3-Hydroxydesloratadine Glucuronide + H2O -> 3-Hydroxydesloratadine + D-glucuronate | cytosol | - | 754090.3.2364_56.peg | -
3-Hydroxy N-Desethylamiodarone Glucuronide (3-Hydroxy_MDEA_Glc) (M15) beta-glucuronidase | 3-Hydroxy N-Desethylamiodarone Glucuronide (3-Hydroxy_MDEA_Glc) (M15) + H2O -> 3-Hydroxy N-Desethylamiodarone (3-Hydroxy_MDEA) (M8) + D-glucuronate | cytosol | - | 754090.3.2364_56.peg | -
3-Hydroxymorphinan O-Glucuronide beta-glucuronidase | 3-Hydroxymorphinan O-Glucuronide + H2O -> 3-Hydroxymorphinan + D-glucuronate | cytosol | - | 754090.3.2364_56.peg | -
4-Dehydroxytempol 1-O-Glucuronide beta-glucuronidase | 4-Dehydroxytempol 1-O-Glucuronide + H2O -> 4-Dehydroxytempol + D-glucuronate + H+ | cytosol | - | 754090.3.2364_56.peg | -
4-OH-midazolam-glucuronide beta-glucuronidase | 4-OH-midazolam-glucuronide + H2O -> 4-OH-midazolam + D-glucuronate | cytosol | - | 754090.3.2364_56.peg | -
4-Hydroxydiclofenac Glucuronide beta-glucuronidase | 4-Hydroxydiclofenac Glucuronide + H2O -> 4-Hydroxydiclofenac + D-glucuronate + H+ | cytosol | - | 754090.3.2364_56.peg | -
4-Hydroxybenzyl Ketoprofen Glucuronide beta-glucuronidase | 4-Hydroxybenzyl Ketoprofen Glucuronide + H2O -> 4-Hydroxybenzyl Ketoprofen + D-glucuronate + H+ | cytosol | - | 754090.3.2364_56.peg | -
4-Hydroxy Levamisole Glucuronide beta-glucuronidase | 4-Hydroxy Levamisole Glucuronide + H2O -> 4-Hydroxy Levamisole (M1) + D-glucuronate | cytosol | - | 754090.3.2364_56.peg | -
4-Hydroxymethamphetamine Glucuronide beta-glucuronidase | 4-Hydroxymethamphetamine Glucuronide + H2O -> 4-Hydroxymethamphetamine + D-glucuronate + H+ | cytosol | - | 754090.3.2364_56.peg | -
4-Hydroxypropranolol Glucuronide beta-glucuronidase | 4-Hydroxypropranolol Glucuronide + H2O -> 4-Hydroxypropanolol + D-glucuronate | cytosol | - | 754090.3.2364_56.peg | -
4-Hydroxy Triazolam Glucuronide beta-glucuronidase | 4-Hydroxy Triazolam Glucuronide + H2O -> 4-Hydroxytriazolam + D-glucuronate | cytosol | - | 754090.3.2364_56.peg | -
4-Hydroxyvoriconazole Glucuronide beta-glucuronidase | 4-Hydroxyvoriconazole Glucuronide + H2O -> 4-Hydroxyvoriconazole + D-glucuronate + H+ | cytosol | - | 754090.3.2364_56.peg | -
5-hydroxy-fluvastatin-glucuronide beta-glucuronidase | 5-hydroxy-fluvastatin-glucuronide + H2O -> 5-hydroxy-fluvastatin + D-glucuronate | cytosol | - | 754090.3.2364_56.peg | -
5-Hydroxy-Sulfapyridine-O-Glucuronide beta-glucuronidase | 5-Hydroxy-Sulfapyridine-O-Glucuronide + H2O -> 5-Hydroxy-Sulfapyridine + D-glucuronate + H+ | cytosol | - | 754090.3.2364_56.peg | -
6-beta-OH-gliclazide-glucuronide beta-glucuronidase | 6-beta-OH-gliclazide-glucuronide + H2O -> 6-beta-OH-gliclazide + D-glucuronate | cytosol | - | 754090.3.2364_56.peg | -
6-hydroxy-fluvastatin-glucuronide beta-glucuronidase | 6-hydroxy-fluvastatin-glucuronide + H2O -> 6-hydroxy-fluvastatin + D-glucuronate | cytosol | - | 754090.3.2364_56.peg | -
7-beta-OH-gliclazide beta-glucuronidase | 7-beta-OH-gliclazide-glucuronide + H2O -> 7-beta-OH-gliclazide + D-glucuronate | cytosol | - | 754090.3.2364_56.peg | -
7-hydroxy-Efavirenz Glucuronide beta-glucuronidase | 7-hydroxy-Efavirenz Glucuronide + H2O -> 7-hydroxy-Efavirenz + D-glucuronate + H+ | cytosol | - | 754090.3.2364_56.peg | -
8 14-Dihydroxyefavirenz Glucuronide beta-glucuronidase | 8,14-Dihydroxyefavirenz Glucuronide + H2O -> 8,14-Dihydroxyefavirenz + D-glucuronate + H+ | cytosol | - | 754090.3.2364_56.peg | -
8-hydroxy-Efavirenz Glucuronide beta-glucuronidase | 8-hydroxy-Efavirenz Glucuronide + H2O -> 8-hydroxy-Efavirenz + D-glucuronate + H+ | cytosol | - | 754090.3.2364_56.peg | -
5-aminosalicylic acid acetylation | 5-Aminosalicylic Acid (Mesalamine) + Acetyl-CoA -> N-Acetyl-5-Aminosalicylic Acid + CoA | cytosol | - | 754090.3.2210_48.peg | -
Acetaminophen glucuronide beta-glucuronidase | Acetaminophen glucuronide + H2O -> acetaminophen/ paracetamol + D-glucuronate | cytosol | - | 754090.3.2364_56.peg | -
Acetaminophen Glucuronide beta-glucuronidase | Acetaminophen Glucuronide + H2O -> acetaminophen/ paracetamol + D-glucuronate | cytosol | - | 754090.3.2364_56.peg | -
Acetyl 4-Aminobenzoylglycine Glucuronide beta-glucuronidase | Acetyl 4-Aminobenzoylglycine Glucuronide + H2O -> Acetyl 4-Aminobenzoylglycine + D-glucuronate | cytosol | - | 754090.3.2364_56.peg | -
Glycerone Phosphate Phosphohydrolase (Fostamatinib), periplasmatic | O2 [periplasm] + R788 (Fostamatinib) [periplasm] -> CO2 [periplasm] + H+ [cytosol] + phosphate [cytosol] + R406 [periplasm] | several | - | - | -
4-Hydroxyalprazolam Glucuronide beta-glucuronidase | 4-Hydroxyalprazolam Glucuronide + H2O -> 4-Hydroxyalprazolam + D-glucuronate | cytosol | - | 754090.3.2364_56.peg | -
Alpha-Hydroxyalprazolam Glucuronide beta-glucuronidase | Alpha-Hydroxyalprazolam Glucuronide + H2O -> Alpha-Hydroxyalprazolam + D-glucuronate | cytosol | - | 754090.3.2364_56.peg | -
Desmethylalfentanil Glucuronide (AM14 Glucuronide) beta-glucuronidase | Desmethylalfentanil Glucuronide (AM14 Glucuronide) + H2O -> Desmethylalfentanil (AM14) + D-glucuronate + H+ | cytosol | - | 754090.3.2364_56.peg | -
AM1c-glucuronide (cyclosporine) beta-glucuronidase | AM1c-glucuronide (cyclosporine) + H2O -> AM1c (cyclosporine) + D-glucuronate | cytosol | - | 754090.3.2364_56.peg | -
N-(4-Hydroxyphenyl)Propanamide Glucuronide (AM5 Glucuronide) beta-glucuronidase | N-(4-Hydroxyphenyl)Propanamide Glucuronide (AM5 Glucuronide) + H2O -> N-(4-Hydroxyphenyl)Propanamide (AM5) + D-glucuronate + H+ | cytosol | - | 754090.3.2364_56.peg | -
Desmethylnoralfentanil Glucuronide (AM6 Glucuronide) beta-glucuronidase | Desmethylnoralfentanil Glucuronide (AM6 Glucuronide) + H2O -> Desmethylnoralfentanil (AM6) + D-glucuronate + H+ | cytosol | - | 754090.3.2364_56.peg | -
Carboxylamiodarone Glucuronide (M19) beta-glucuronidase | Carboxylamiodarone Glucuronide (M19) + H2O -> Carboxylamiodarone (M12) + D-glucuronate + H+ | cytosol | - | 754090.3.2364_56.peg | -
Amiodarone Glucuronide (M16) beta-glucuronidase | Amiodarone Glucuronide (M16) + H2O -> Amiodarone + D-glucuronate + H+ | cytosol | - | 754090.3.2364_56.peg | -
Amantadine M6 Glucuronide beta-glucuronidase | Amantadine M6 Glucuronide + H2O -> Oxidation Product Of M3 M6 + D-glucuronate | cytosol | - | 754090.3.2364_56.peg | -
4-Aminobenzoylglycine Glucuronide beta-glucuronidase | 4-Aminobenzoylglycine Glucuronide + H2O -> 4-Aminobenzoylglycine + D-glucuronate | cytosol | - | 754090.3.2364_56.peg | -
atorvastatin-acyl-glucuronide / G2 beta-glucuronidase | atorvastatin-acyl-glucuronide / G2 -> atorvastatin-lactone + D-glucuronate | cytosol | - | 754090.3.2364_56.peg | -
atorvastatin-ether-glucuronide -G1 beta-glucuronidase | atorvastatin-ether-glucuronide -G1 + 2 H2O -> atorvastatin-acid + 2 D-glucuronate | cytosol | - | 754090.3.2364_56.peg | -
atorvastatin-lactone-ether-glucuronide / G3 beta-glucuronidase | atorvastatin-lactone-ether-glucuronide / G3 + H2O -> atorvastatin-lactone + D-glucuronate | cytosol | - | 754090.3.2364_56.peg | -
Bis-(P-Hydroxy-Phenyl)-Pyridyl-2-Methane Glucuronide beta-glucuronidase | Bis-(P-Hydroxy-Phenyl)-Pyridyl-2-Methane Glucuronide + H2O -> (Bis-(P-Hydroxyphenyl)-Pyridyl-2-Methane + D-glucuronate + H+ | cytosol | - | 754090.3.2364_56.peg | -
BILR M10 beta-glucuronidase | BILR M10 + H2O -> BILR 355 + D-glucuronate + H+ | cytosol | - | 754090.3.2364_56.peg | -
BILR M12 beta-glucuronidase | BILR M12 + H2O -> BILR M7 + D-glucuronate + H+ | cytosol | - | 754090.3.2364_56.peg | -
BILR M15 beta-glucuronidase | BILR M15 + H2O -> BILR M14 + D-glucuronate + H+ | cytosol | - | 754090.3.2364_56.peg | -
BILR M16 beta-glucuronidase | BILR M16 + H2O -> BILR 355 + D-glucuronate + H+ | cytosol | - | 754090.3.2364_56.peg | -
Bosentan Glucuronide beta-glucuronidase | Bosentan Glucuronide + H2O -> Bosentan + D-glucuronate + H+ | cytosol | - | 754090.3.2364_56.peg | -
Benzoic Acid Glucuronide beta-glucuronidase | Benzoic Acid Glucuronide + H2O -> benzoate + D-glucuronate + H+ | cytosol | - | 754090.3.2364_56.peg | -
Chloramphenicol Microbiota nitroreduction, periplasmatic | Chloramphenicol [periplasm] + H+ [cytosol] + NADPH [cytosol] <-> H2O [cytosol] + NADP+ [cytosol] + Nitrosochloramphenicol [periplasm] | several | - | - | -
S-carboxy ibuprofen beta-glucuronidase | S-carboxy ibuprofen glucuronide + H2O -> S-carboxy ibuprofen + D-glucuronate + H+ | cytosol | - | 754090.3.2364_56.peg | -
Carbamazepine Glucuronide beta-glucuronidase | Carbamazepine Glucuronide + H2O -> Carbamazepine + D-glucuronate | cytosol | - | 754090.3.2364_56.peg | -
Cytochrome Cbb3 oxidase (Ubiquinol), periplasmatic | 4 H+ [cytosol] + 0.5 O2 [cytosol] + Ubiquinol-8 [cytosol] -> H2O [cytosol] + 4 H+ [periplasm] + Ubiquinone-8 [cytosol] | several | - | - | -
CD6168 Glucuronide beta-glucuronidase | CD6168 Glucuronide + H2O -> CD6168 + D-glucuronate + 2 H+ | cytosol | - | 754090.3.2364_56.peg | -
Chloramphenicol 3-Glucuronide beta-glucuronidase | Chloramphenicol 3-Glucuronide + H2O -> Chloramphenicol + D-glucuronate | cytosol | - | 754090.3.2364_56.peg | -
Carboxycelecoxib Glucuronide beta-glucuronidase | Carboxycelecoxib Glucuronide + H2O -> Carboxycelecoxib + D-glucuronate + H+ | cytosol | - | 754090.3.2364_56.peg | -
Celecoxib Glucuronide beta-glucuronidase | Celecoxib Glucuronide + H2O -> Celecoxib + D-glucuronate | cytosol | - | 754090.3.2364_56.peg | -
Clopidogrel Acyl-Beta-D-Glucuronide beta-glucuronidase | Clopidogrel Acyl-Beta-D-Glucuronide + H2O -> Clopidogrel Carboxylic Acid + D-glucuronate | cytosol | - | 754090.3.2364_56.peg | -
cerivastatin-M1-glucuronide beta-glucuronidase | cerivastatin-M1-glucuronide + H2O -> cerivastatin-M1 + D-glucuronate | cytosol | - | 754090.3.2364_56.peg | -
cerivastatin-M23-glucuronide beta-glucuronidase | cerivastatin-M23-glucuronide + H2O -> cerivastatin-M23 + D-glucuronate | cytosol | - | 754090.3.2364_56.peg | -
Clonazepam Microbiota nitroreduction, periplasmatic | Clonazepam [periplasm] + 3 H+ [cytosol] + 3 NADPH [cytosol] <-> 7-Aminoclonazepam [periplasm] + 2 H2O [cytosol] + 3 NADP+ [cytosol] | several | - | - | -
Deaminated Amiodarone Glucuronide (M14) beta-glucuronidase | Deaminated Amiodarone Glucuronide (M14) + H2O -> Deaminated Amiodarone (M5) + D-glucuronate | cytosol | - | 754090.3.2364_56.peg | -
Diclofenac Acyl Glucuronide beta-glucuronidase | Diclofenac Acyl Glucuronide + H2O -> Diclofenac + D-glucuronate + H+ | cytosol | - | 754090.3.2364_56.peg | -
Di-N-Desethylamiodarone Glucuronide Conjugate (DDEA_Glc) beta-glucuronidase | Di-N-Desethylamiodarone Glucuronide Conjugate (DDEA_Glc) + H2O -> Di-N-Desethylamiodarone (DDEA) + D-glucuronate | cytosol | - | 754090.3.2364_56.peg | -
Desmethylastemozole Glucuronide beta-glucuronidase | Desmethylastemozole Glucuronide + H2O -> Desmethylastemizole + D-glucuronate | cytosol | - | 754090.3.2364_56.peg | -
Digoxin 16-Glucuronide beta-glucuronidase | Digoxin 16-Glucuronide + H2O -> Digoxin + D-glucuronate + H+ | cytosol | - | 754090.3.2364_56.peg | -
Deleobuvir Glucuronide beta-glucuronidase | Deleobuvir Glucuronide + H2O -> Deleobuvir + D-glucuronate + 2 H+ | cytosol | - | 754090.3.2364_56.peg | -
Donepezil Metabolite M11 beta-glucuronidase | Donepezil Metabolite M11 + H2O -> 6-O-Desmethyldonepezil + D-glucuronate | cytosol | - | 754090.3.2364_56.peg | -
Donepezil Metabolite M12 beta-glucuronidase | Donepezil Metabolite M12 + H2O -> 5-O-Desmethyl Donepezil + D-glucuronate | cytosol | - | 754090.3.2364_56.peg | -
Donepezil Metabolite M13 beta-glucuronidase | Donepezil Metabolite M13 + H2O -> Donepezil Metabolite M9 + D-glucuronate | cytosol | - | 754090.3.2364_56.peg | -
Donepezil Metabolite M14 beta-glucuronidase | Donepezil Metabolite M14 + H2O -> Donepezil Metabolite M9 + D-glucuronate | cytosol | - | 754090.3.2364_56.peg | -
Etravarine Dihydroxylated Glucuronide beta-glucuronidase | Etravarine Dihydroxylated Glucuronide + H2O -> Etravarine Dihydroxylated (M4, M5, M6) + D-glucuronate + H+ | cytosol | - | 754090.3.2364_56.peg | -
Dihydroxyvoriconazole Glucuronide beta-glucuronidase | Dihydroxyvoriconazole Glucuronide + H2O -> Dihydroxyvoriconazole + D-glucuronate + H+ | cytosol | - | 754090.3.2364_56.peg | -
Dextrorphan O-Glucuronide beta-glucuronidase | Dextrorphan O-Glucuronide + H2O -> Dextrorphan + D-glucuronate + H+ | cytosol | - | 754090.3.2364_56.peg | -
Efavirenz Glucuronide beta-glucuronidase | Efavirenz Glucuronide + H2O -> Efavirenz + D-glucuronate + H+ | cytosol | - | 754090.3.2364_56.peg | -
Eltrombopag Glucuronide (M2) beta-glucuronidase | Eltrombopag Glucuronide (M2) + H2O -> Eltrombopag + D-glucuronate + H+ | cytosol | - | 754090.3.2364_56.peg | -
Eltrombopag M4 (Glucuronide Conjugate) beta-glucuronidase | Eltrombopag M4 (Glucuronide Conjugate) + H2O -> D-glucuronate + H+ + Sb_Y (Intermediate Of M4) | cytosol | - | 754090.3.2364_56.peg | -
Estradiol-17-glucuronide beta-glucuronidase | 17beta-estradiol 3-glucosiduronic acid + H2O -> Estradiol c + D-glucuronate + H+ | cytosol | - | 754090.3.2364_56.peg | -
Estriol-16-glucuronide beta-glucuronidase | 16-Glucuronide-estriol + H2O -> Estriol c + D-glucuronate + H+ | cytosol | - | 754090.3.2364_56.peg | -
Estrone-3-glucuronide beta-glucuronidase | estrone 3-glucosiduronic acid + H2O -> Estrone cytosol + D-glucuronate + H+ | cytosol | - | 754090.3.2364_56.peg | -
Ezetimibe Glucuronide beta-glucuronidase | Ezetimibe Glucuronide + H2O -> Ezetimibe + D-glucuronate | cytosol | - | 754090.3.2364_56.peg | -
Cytosine Deaminase (5-Fluorocytosine) | 5-Fluorocytosine + H2O + H+ -> 5-Fluorouracil + Ammonium | cytosol | - | 754090.3.686.peg | -
Cytosine Deaminase (5-Fluorocytosine), periplasmatic | 5-Fluorocytosine + H2O + H+ -> 5-Fluorouracil + Ammonium | periplasm | - | - | -
fluvstatin-glucuronide beta-glucuronidase | fluvstatin-glucuronide + H2O -> fluvastatin + D-glucuronate | cytosol | - | 754090.3.2364_56.peg | -
des-isopropyl-dihydro-fluvastatin-tetranor-glucuronide beta-glucuronidase | des-isopropyl-dihydro-fluvastatin-tetranor-glucuronide + H2O -> des-isopropyl-dihydro-fluvastatin-tetranor + D-glucuronate | cytosol | - | 754090.3.2364_56.peg | -
Galantamine Glucuronide beta-glucuronidase | Galantamine Glucuronide + H2O -> D-glucuronate + Galantamine | cytosol | - | 754090.3.2364_56.peg | -
Gemfibrozil 1-O-Beta-Glucuronide beta-glucuronidase | Gemfibrozil 1-O-Beta-Glucuronide + H2O -> D-glucuronate + Gemfibrozil + H+ | cytosol | - | 754090.3.2364_56.peg | -
M3 Glucuronide beta-glucuronidase | M3 Glucuronide + H2O -> D-glucuronate + Gemfibrozil M3 (Benzoic Acid Metabolite) + H+ | cytosol | - | 754090.3.2364_56.peg | -
M2 Glucuronide beta-glucuronidase | M2 Glucuronide + H2O -> D-glucuronate + Gemfibrozil M2 (Benzyl Alcohol Metabolite) + H+ | cytosol | - | 754090.3.2364_56.peg | -
M1 Glucuronide beta-glucuronidase | M1 Glucuronide + H2O -> D-glucuronate + Gemfibrozil M1 (4-Ring Hydroxylated Metabolite) + H+ | cytosol | - | 754090.3.2364_56.peg | -
glucuronide-thiomethyl-acetaminophen conjugate beta-glucuronidase | glucuronide-thiomethyl-acetaminophen conjugate + H2O -> D-glucuronate + thiomethyl-conjugate-acetaminophen | cytosol | - | 754090.3.2364_56.peg | -
H+/K+ Gastric/Non-Gastric P-ATPase And ABC ATPase, periplasmatic | ATP [cytosol] + H2O [cytosol] + potassium [periplasm] -> ADP [cytosol] + H+ [periplasm] + potassium [cytosol] + phosphate [cytosol] | several | 3.6.3.10, 3.6.3.12 | - | -
Hesperetin 3 7-Diglucuronide beta-glucuronidase | H2O + Hesperetin 3,7-Diglucuronide -> D-glucuronate + Hesperetin 7-O-Glucuronide (Aglycone Of Hesperidin) | cytosol | - | 754090.3.2364_56.peg | -
Hesperetin 7-O-Glucuronide (Aglycone Of Hesperidin) beta-glucuronidase | H2O + Hesperetin 7-O-Glucuronide (Aglycone Of Hesperidin) -> D-glucuronate + Hesperetin | cytosol | - | 754090.3.2364_56.peg | -
Hesperetin 3 7-Diglucuronide beta-glucuronidase | H2O + Hesperetin 3,7-Diglucuronide -> D-glucuronate + Hesperetin 3-O-Glucuronide (Aglycone Of Hesperidin) | cytosol | - | 754090.3.2364_56.peg | -
Hesperetin 3-O-Glucuronide (Aglycone Of Hesperidin) beta-glucuronidase | H2O + Hesperetin 3-O-Glucuronide (Aglycone Of Hesperidin) -> D-glucuronate + Hesperetin | cytosol | - | 754090.3.2364_56.peg | -
Hesperetin 3-O-Glucuronide 7-Sulfate beta-glucuronidase | H2O + Hesperetin 3-O-Glucuronide 7-Sulfate -> D-glucuronate + H+ + Hesperetin 7-O-Sulfate | cytosol | - | 754090.3.2364_56.peg | -
Hesperetin 7-O-Glucuronide 3-Sulfate beta-glucuronidase | H2O + Hesperetin 7-O-Glucuronide 3-Sulfate -> D-glucuronate + H+ + Hesperetin 3-O-Sulfate | cytosol | - | 754090.3.2364_56.peg | -
ibuprofen acyl glucuronide beta-glucuronidase | H2O + ibuprofen acyl glucuronide -> D-glucuronate + H+ + ibuprofen-S | cytosol | - | 754090.3.2364_56.peg | -
Indomethacin Glucuronide beta-glucuronidase | H2O + Indomethacin Glucuronide -> D-glucuronate + H+ + Indomethacin | cytosol | - | 754090.3.2364_56.peg | -
Indanyl Glucuronide M1 beta-glucuronidase | H2O + Indanyl Glucuronide M1 -> D-glucuronate + H+ + Indinavir | cytosol | - | 754090.3.2364_56.peg | -
5-aminosalicylic acid acetylation | Acetyl-CoA + Isoniazid <-> N-Acetylisoniazid + CoA | cytosol | - | 754090.3.2210_48.peg | -
Isosorbide 5-Mononitrate 2-Beta-D-Glucuronide beta-glucuronidase | H2O + Isosorbide 5-Mononitrate 2-Beta-D-Glucuronide -> D-glucuronate + Isosorbide 5-Mononitrate | cytosol | - | 754090.3.2364_56.peg | -
Ketoprofen Glucuronide beta-glucuronidase | H2O + Ketoprofen Glucuronide -> D-glucuronate + H+ + Ketoprofen (2-(3-Benzoylphenyl)Propionic Acid) | cytosol | - | 754090.3.2364_56.peg | -
Losartan-N1-glucuronide beta-glucuronidase | H2O + Losartan-N1-glucuronide -> D-glucuronate + H+ + Losartan | cytosol | - | 754090.3.2364_56.peg | -
Losartan-M4 (glucuronide derivative) beta-glucuronidase | H2O + Losartan-M4 (glucuronide derivative) -> D-glucuronate + H+ + Losartan-E3174/ losartan-M6 | cytosol | - | 754090.3.2364_56.peg | -
Losartan-N2-glucuronide / Losartan-M7 beta-glucuronidase | H2O + Losartan-N2-glucuronide / Losartan-M7 -> D-glucuronate + H+ + Losartan | cytosol | - | 754090.3.2364_56.peg | -
Midazolam-glucuronide beta-glucuronidase | H2O + Midazolam-Glucuronide -> D-glucuronate + H+ + Midazolam | cytosol | - | 754090.3.2364_56.peg | -
Midazolam Glucuronide beta-glucuronidase | H2O + Midazolam Glucuronide -> D-glucuronate + Midazolam | cytosol | - | 754090.3.2364_56.peg | -
Misonidazole Glucuronide beta-glucuronidase | H2O + Misonidazole Glucuronide -> D-glucuronate + Misonidazole | cytosol | - | 754090.3.2364_56.peg | -
Morphine 3-Glucuronide beta-glucuronidase | H2O + Morphine 3-Glucuronide -> D-glucuronate + H+ + Morphine | cytosol | - | 754090.3.2364_56.peg | -
Morphine 6-Glucuronide beta-glucuronidase | H2O + Morphine 6-Glucuronide -> D-glucuronate + H+ + Morphine | cytosol | - | 754090.3.2364_56.peg | -
Metronidazole Beta-D-Glucuronide beta-glucuronidase | H2O + Metronidazole Beta-D-Glucuronide -> D-glucuronate + Metronidazole | cytosol | - | 754090.3.2364_56.peg | -
Nisoldipine (M5) Glucuronide beta-glucuronidase | H2O + Nisoldipine (M5) Glucuronide -> D-glucuronate + H+ + Nisoldipine (M5) | cytosol | - | 754090.3.2364_56.peg | -
Norverapamil Glucuronide beta-glucuronidase | H2O + H+ + Norverapamil Glucuronide -> D-glucuronate + Norverapamil | cytosol | - | 754090.3.2364_56.peg | -
beta-glucuronidase reaction product export Norverapamil, periplasmatic | Norverapamil [cytosol] -> Norverapamil [periplasm] | several | - | - | -
Nitrazepam Microbiota nitroreduction, periplasmatic | 3 H+ [periplasm] + 3 NADPH [cytosol] + Nitrazepam, Benzalin, Neozepam [periplasm] <-> 7-Amino Nitrozepam [periplasm] + 2 H2O [periplasm] + 3 NADP+ [cytosol] | several | - | - | -
N-Hydroxylated Phenacetin Glucuronide beta-glucuronidase | N-Hydroxylated Phenacetin Glucuronide + H2O -> N-Hydroxylated Phenacetin + D-glucuronate | cytosol | - | 754090.3.2364_56.peg | -
O-Desmethylepigalantamine Glucuronide beta-glucuronidase | H2O + O-Desmethylepigalantamine Glucuronide -> D-glucuronate + O-Desmethylepigalantamine | cytosol | - | 754090.3.2364_56.peg | -
O-Desmethylgalantamine Glucuronide beta-glucuronidase | H2O + O-Desmethylgalantamine Glucuronide -> D-glucuronate + O-Desmethylgalantamine | cytosol | - | 754090.3.2364_56.peg | -
Etravarine Monohydroxylated Glucuronide (M7) beta-glucuronidase | H2O + Etravarine Monohydroxylated Glucuronide (M7) -> D-glucuronate + H+ + Etravarine Monohydroxylated (M1, M2, M3) | cytosol | - | 754090.3.2364_56.peg | -
Phenobarbital O-Glucuronide beta-glucuronidase | H2O + Phenobarbital O-Glucuronide -> D-glucuronate + P-Hydroxyphenobarbital | cytosol | - | 754090.3.2364_56.peg | -
3-(3-Hydroxyphenyl)Propionate Glucuronide beta-glucuronidase | H2O + 3-(3-Hydroxyphenyl)Propionate Glucuronide -> D-glucuronate + p-hydroxyphenylpropionic acid | cytosol | - | 754090.3.2364_56.peg | -
Phenacetin Glucuronide beta-glucuronidase | H2O + Phenacetin Glucuronide -> N-Hydroxylated Phenacetin + D-glucuronate | cytosol | - | 754090.3.2364_56.peg | -
Probenecid Acyl Beta-D-Glucuronide beta-glucuronidase | H2O + Probenecid Acyl Beta-D-Glucuronide -> D-glucuronate + H+ + Probenecid | cytosol | - | 754090.3.2364_56.peg | -
Prontosil Glucuronide beta-glucuronidase | H2O + Prontosil Glucuronide -> D-glucuronate + Prontosil | cytosol | - | 754090.3.2364_56.peg | -
Propranolol Glucuronide beta-glucuronidase | H2O + Propranolol Glucuronide -> D-glucuronate + Propranolol | cytosol | - | 754090.3.2364_56.peg | -
Paroxetine Mii Glucuronide beta-glucuronidase | H2O + Paroxetine Mii Glucuronide -> D-glucuronate + H+ + Paroxetine Mii | cytosol | - | 754090.3.2364_56.peg | -
Paroxetine Mi Glucuronide beta-glucuronidase | H2O + Paroxetine Mi Glucuronide -> D-glucuronate + H+ + Paroxetine Mi | cytosol | - | 754090.3.2364_56.peg | -
pitavastatin-glucuronide beta-glucuronidase | 2 H2O + pitavastatin-glucuronide -> 2 D-glucuronate + 2 H+ + pitavastatin | cytosol | - | 754090.3.2364_56.peg | -
pravastatin glucuronide beta-glucuronidase | H2O + pravastatin glucuronide -> D-glucuronate + pravastatin | cytosol | - | 754090.3.2364_56.peg | -
Lactam N-Glucuronide Of R406 beta-glucuronidase | H2O + Lactam N-Glucuronide Of R406 -> D-glucuronate + H+ + R406 | cytosol | - | 754090.3.2364_56.peg | -
Glucuronide R529 beta-glucuronidase | H2O + Glucuronide R529 -> D-glucuronate + H+ + R529 | cytosol | - | 754090.3.2364_56.peg | -
Regorafenib-glucuronide beta-glucuronidase | H2O + regorafenib-N-ß-glucuronide -> D-glucuronate + H+ + Regorafenib | cytosol | - | 754090.3.2364_56.peg | -
Repaglinide Acyl-Beta-D-Glucuronide beta-glucuronidase | H2O + Repaglinide Acyl-Beta-D-Glucuronide -> D-glucuronate + H+ + Repaglinide | cytosol | - | 754090.3.2364_56.peg | -
SKF 104557 Carbamyl Glucuronide beta-glucuronidase | H2O + SKF 104557 Carbamyl Glucuronide -> CO2 + D-glucuronate + H+ + SKF 104557 (N-Despropyl Ropinirole) | cytosol | - | 754090.3.2364_56.peg | -
SKF 96990 Glucuronide beta-glucuronidase | H2O + SKF 96990 Glucuronide -> D-glucuronate + SKF 96990 | cytosol | - | 754090.3.2364_56.peg | -
SKF 89124 Glucuronide beta-glucuronidase | H2O + SKF 89124 Glucuronide -> D-glucuronate + Hydroxy Ropinirole | cytosol | - | 754090.3.2364_56.peg | -
rosuvastatin-glucuronide beta-glucuronidase | 2 H2O + rosuvastatin-glucuronide -> 2 D-glucuronate + 2 H+ + rosuvastatin | cytosol | - | 754090.3.2364_56.peg | -
R-6-Hydroxywarfarin Glucuronate beta-glucuronidase | R-6-Hydroxywarfarin Glucuronate + H2O -> R-6-Hydroxywarfarin + D-glucuronate + 2 H+ | cytosol | - | 754090.3.2364_56.peg | -
R-7-Hydroxy Warfarin Glucuronate beta-glucuronidase | R-7-Hydroxy Warfarin Glucuronate + H2O -> R-7-Hydroxywarfarin + D-glucuronate + 2 H+ | cytosol | - | 754090.3.2364_56.peg | -
R-8-Hydroxywarfarin Glucuronate beta-glucuronidase | R-8-Hydroxywarfarin Glucuronate + H2O -> R-8-Hydroxywarfarin + D-glucuronate + 2 H+ | cytosol | - | 754090.3.2364_56.peg | -
SCH 488128 beta-glucuronidase | H2O + SCH 488128 -> Ezetimibe + D-glucuronate | cytosol | - | 754090.3.2364_56.peg | -
SCH 57871 Glucuronide beta-glucuronidase | H2O + SCH 57871 Glucuronide -> D-glucuronate + SCH 57871 | cytosol | - | 754090.3.2364_56.peg | -
Selenate reductase (2-demethylmenaquinone), periplasmatic | 2-Demethylmenaquinol 8 [cytosol] + selenate [periplasm] -> 2-Demethylmenaquinone 8 [cytosol] + H2O [periplasm] + selenite [periplasm] | several | - | - | -
Selenate reductase (Menaquinol), periplasmatic | Menaquinol 8 [cytosol] + selenate [periplasm] -> H2O [periplasm] + Menaquinone 8 [cytosol] + selenite [periplasm] | several | - | - | -
Nw 1689 Acyl Glucuronide beta-glucuronidase | H2O + Nw 1689 Acyl Glucuronide -> D-glucuronate + H+ + Nw 1689 (N-Dealkylated Safinamide) | cytosol | - | 754090.3.2364_56.peg | -
Sulfathiazole Glucuronide beta-glucuronidase | H2O + Sulfathiazole Glucuronide -> D-glucuronate + Sulfathiazole | cytosol | - | 754090.3.2364_56.peg | -
simvastatin-acyl-glucuronide beta-glucuronidase | H2O + simvastatin-acyl-glucuronide -> D-glucuronate + H+ + simvastatin dihydroxy acid form | cytosol | - | 754090.3.2364_56.peg | -
2-Sulfamoylacetylphenol Glucuronide beta-glucuronidase | H2O + 2-Sulfamoylacetylphenol Glucuronide -> D-glucuronate + H+ + 2-Sulfamoylacetylphenol | cytosol | - | 754090.3.2364_56.peg | -
SN38 glucuronide beta-glucuronidase | H2O + SN38 glucuronide -> D-glucuronate + H+ + SN-38 | cytosol | - | 754090.3.2364_56.peg | -
Sulfinpyrazone Glucuronide beta-glucuronidase | H2O + Sulfinpyrazone Glucuronide -> D-glucuronate + Sulfinpyrazone | cytosol | - | 754090.3.2364_56.peg | -
Sulfinpyrazone Sulfone Glucuronide beta-glucuronidase | H2O + Sulfinpyrazone Sulfone Glucuronide -> D-glucuronate + Sulfinpyrazone Sulfone | cytosol | - | 754090.3.2364_56.peg | -
Sitagliptin M3 (Ether Glucuronide Conjugate Of A Hydroxylated Derivative) beta-glucuronidase | H2O + Sitagliptin M3 (Ether Glucuronide Conjugate Of A Hydroxylated Derivative) -> D-glucuronate + Sitagliptin | cytosol | - | 754090.3.2364_56.peg | -
Sitagliptin M4 (N-Carbomyl Glucuronide Conjugate) beta-glucuronidase | H2O + H+ + Sitagliptin M4 (N-Carbomyl Glucuronide Conjugate) -> CO2 + D-glucuronate + Sitagliptin | cytosol | - | 754090.3.2364_56.peg | -
S-4-Hydroxywarfarin Glucuronate beta-glucuronidase | S-4-Hydroxywarfarin Glucuronate + H2O -> S-4-Hydroxywarfarin + D-glucuronate + 2 H+ | cytosol | - | 754090.3.2364_56.peg | -
S-6-Hydroxywarfarin Glucuronate beta-glucuronidase | S-6-Hydroxywarfarin Glucuronate + H2O -> S-6-Hydroxywarfarin + D-glucuronate + 2 H+ | cytosol | - | 754090.3.2364_56.peg | -
N-(2-Methyl-3-Chlorophenyl)-Anthranilic Acid beta-glucuronidase | H2O + N-(2-Methyl-3-Chlorophenyl)-Anthranilic Acid -> D-glucuronate + H+ + Tolfenamic Acid | cytosol | - | 754090.3.2364_56.peg | -
Troglitazone Glucuronide beta-glucuronidase | H2O + Troglitazone Glucuronide -> D-glucuronate + Troglitazone | cytosol | - | 754090.3.2364_56.peg | -
NAD(P) transhydrogenase, periplasmatic | 2 H+ [periplasm] + NADH [cytosol] + NADP+ [cytosol] -> 2 H+ [cytosol] + NAD+ [cytosol] + NADPH [cytosol] | several | 1.6.1.1 | - | -
N-(2-Hydroxymethyl-3-Chlorophenyl)-Anthranilic Acid beta-glucuronidase | H2O + N-(2-Hydroxymethyl-3-Chlorophenyl)-Anthranilic Acid -> D-glucuronate + H+ + Tolfenamic Acid 2 | cytosol | - | 754090.3.2364_56.peg | -
N-(2-Hydroxymethyl-3-Chloro-4-Hydroxyphenyl)-Anthranilic Acid beta-glucuronidase | H2O + N-(2-Hydroxymethyl-3-Chloro-4-Hydroxyphenyl)-Anthranilic Acid -> D-glucuronate + H+ + Tolfenamic Acid 2A | cytosol | - | 754090.3.2364_56.peg | -
N-(2-Formyl-3-Chlorophenyl) Anthranilic Acid beta-glucuronidase | H2O + N-(2-Formyl-3-Chlorophenyl) Anthranilic Acid -> D-glucuronate + H+ + Tolfenamic Acid 3 | cytosol | - | 754090.3.2364_56.peg | -
Tolfenamic Acid M4A beta-glucuronidase | H2O + Tolfenamic Acid M4A -> D-glucuronate + H+ + Tolfenamic Acid 1A | cytosol | - | 754090.3.2364_56.peg | -
N-(2-Methyl-3- Chloro-4-Hydroxyphenyl)-Anthranilic Acid beta-glucuronidase | H2O + N-(2-Methyl-3- Chloro-4-Hydroxyphenyl)-Anthranilic Acid -> D-glucuronate + H+ + Tolfenamic Acid 1A | cytosol | - | 754090.3.2364_56.peg | -
Tolfenamic Acid M5A beta-glucuronidase | H2O + Tolfenamic Acid M5A -> D-glucuronate + Tolfenamic Acid 1B | cytosol | - | 754090.3.2364_56.peg | -
Tolfenamic Acid M5B beta-glucuronidase | H2O + Tolfenamic Acid M5B -> D-glucuronate + N-(2-Methyl-3-Chloro-5-Hydroxyphenyl)-Anthranilic Acid | cytosol | - | 754090.3.2364_56.peg | -
N-(2-Methyl-3-Chloro-5-Hydroxyphenyl)-Anthranilic Acid beta-glucuronidase | H2O + N-(2-Methyl-3-Chloro-5-Hydroxyphenyl)-Anthranilic Acid -> D-glucuronate + H+ + Tolfenamic Acid 1B | cytosol | - | 754090.3.2364_56.peg | -
N-(2-Carboxy-3-Chlorophenyl)-Anthranilic Acid beta-glucuronidase | H2O + N-(2-Carboxy-3-Chlorophenyl)-Anthranilic Acid -> D-glucuronate + H+ + Tolfenamic Acid 4 | cytosol | - | 754090.3.2364_56.peg | -
N-(2-Methyl-3-Chloro-4-Metoxyphenyl)-Anthranilic Acid beta-glucuronidase | H2O + N-(2-Methyl-3-Chloro-4-Metoxyphenyl)-Anthranilic Acid -> D-glucuronate + H+ + Tolfenamic Acid 1X | cytosol | - | 754090.3.2364_56.peg | -
Telmisartan Glucuronide beta-glucuronidase | H2O + Telmisartan Glucuronide -> D-glucuronate + H+ + Telmisartan | cytosol | - | 754090.3.2364_56.peg | -
Tolcapone N-Acetyl Amino Glucuronide beta-glucuronidase | H2O + Tolcapone N-Acetyl Amino Glucuronide -> D-glucuronate + Tolcapone N-Acetyl Amino Metabolite | cytosol | - | 754090.3.2364_56.peg | -
Tolcapone Amine Glucuronide beta-glucuronidase | H2O + Tolcapone Amine Glucuronide -> D-glucuronate + Tolcapone Amine Derivative | cytosol | - | 754090.3.2364_56.peg | -
Tolcapone 3-Beta-D-Glucuronide beta-glucuronidase | H2O + Tolcapone 3-Beta-D-Glucuronide -> D-glucuronate + Tolcapone | cytosol | - | 754090.3.2364_56.peg | -
Tempol 1-O-Glucuronide And 4-O-Glucoside beta-glucuronidase | H2O + Tempol 1-O-Glucuronide And 4-O-Glucoside -> D-glucuronate + H+ + Tempol 4-O-Glucoside | cytosol | - | 754090.3.2364_56.peg | -
Tempol 4-O-Glucuronide beta-glucuronidase | H2O + Tempol 4-O-Glucuronide -> D-glucuronate + H+ + Tempol Hydroxylamine | cytosol | - | 754090.3.2364_56.peg | -
thiomethyl-sulphoxide-acetaminophen-glucuronide beta-glucuronidase | H2O + thiomethyl-sulphoxide-acetaminophen-glucuronide -> D-glucuronate + thiomethyl-sulphoxide-conjugate-acetaminophen | cytosol | - | 754090.3.2364_56.peg | -
Eltrombopag M3 (Glucuronide Conjugate) beta-glucuronidase | 2 S-Adenosyl-L-homocysteine + Eltrombopag M3 (Glucuronide Conjugate) + 4 H+ + 2 NADH -> 2 S-Adenosyl-L-methionine + D-glucuronate + 2 NAD+ + Sb-611855 (Intermediate Of M3) | cytosol | - | 754090.3.2364_56.peg | -
glucuronide-conjugate of 3-methoxy-acetaminophen beta-glucuronidase | S-Adenosyl-L-methionine + glucuronide-conjugate of 3-methoxy-acetaminophen + H2O -> 3-methoxy-acetaminophen + S-Adenosyl-L-homocysteine + D-glucuronate + H+ | cytosol | - | 754090.3.2364_56.peg | -

Genes: 754090.3.2364_56.peg, 754090.3.2210_48.peg, 754090.3.686.peg